Secondary Metabolites: Valine and L-Leucine Biosynthesis from Pyruvate (SMP0467796)

Organism: Kingella oralis ATCC 51147
Category: Metabolite Pathway / Metabolic
Propagated by homology from SMP0000994

Description:
The biosynthesis of Valine and L-leucine from pyruvic acid starts with pyruvic acid interacting with a hydrogen ion through a acetolactate synthase / acetohydroxybutanoate synthase resulting in a release of a carbon dioxide, a (S)-2-acetolactate. The latter compound then interacts with a hydrogen ion through a NADPH-driven acetohydroxy acid isomeroreductase resulting in the release of a NADP, a (R) 2,3-dihydroxy-3-methylvalerate. The latter compound is then dehydrated by a dihydroxy acid dehydratase resulting in the release of a water molecule an 3-methyl-2-oxovaleric acid. The 3-methyl-2-oxovaleric acid can produce an L-valine by interacting with a L-glutamic acid through a Valine Transaminase resulting in the release of a Oxoglutaric acid and a L-valine. The 3-methyl-2-oxovaleric acid then interacts with an acetyl-CoA and a water molecule through a 2-isopropylmalate synthase resulting in the release of a hydrogen ion, a Coenzyme A and a 2-Isopropylmalic acid. The isopropylimalic acid is then hydrated by interacting with a isopropylmalate isomerase resulting in a 3-isopropylmalate. This compound then interacts with an NAD driven 3-isopropylmalate dehydrogenase resulting in a NADH, a hydrogen ion and a 2-isopropyl-3-oxosuccinate. The latter compound then interacts with hydrogen ion spontaneously resulting in a carbon dioxide and a ketoleucine. The ketoleucine then interacts with a L-glutamic acid through a branched-chain amino-acid aminotransferase resulting in the oxoglutaric acid and L-leucine.